GCA_900200035.1 (dienerlab/2026_strain_course): ethylmalonyl-CoA pathway
Organism: an organism or community that the file does not name
35 reactions and 17 genes.

1. Succinyl-CoA:acetyl-CoA C-acyltransferase, EC 2.3.1.16, 2.3.1.9
   CoA + 3-Oxoadipyl-CoA → Acetyl-CoA + Succinyl-CoA  (cytosol)
   Genes: FZTC01000007_1_82 or FZTC01000019_1_107 or FZTC01000019_1_573 or FZTC01000022_1_259 or FZTC01000023_1_88 or FZTC01000034_1_29

2. Acetyl-CoA:acetyl-CoA C-acetyltransferase, EC 2.3.1.16, 2.3.1.9
   2 Acetyl-CoA ⇌ CoA + Acetoacetyl-CoA  (cytosol)
   Genes: FZTC01000007_1_82 or FZTC01000019_1_107 or FZTC01000019_1_573 or FZTC01000022_1_259 or FZTC01000023_1_88 or FZTC01000034_1_29

3. (R)-3-Hydroxybutanoyl-CoA:NADP+ oxidoreductase, EC 1.1.1.36
   H+ + NADPH + Acetoacetyl-CoA → NADP + (R)-3-Hydroxybutanoyl-CoA  (cytosol)
   Genes: FZTC01000007_1_83 or FZTC01000010_1_155 or FZTC01000015_1_469 or FZTC01000022_1_258 or FZTC01000034_1_61

4. (3R)-3-Hydroxybutanoyl-CoA hydro-lyase, EC 4.2.1.55
   (R)-3-Hydroxybutanoyl-CoA ⇌ H2O + Crotonyl-CoA  (cytosol)
   Genes: FZTC01000019_1_97

5. (S)-3-Hydroxybutanoyl-CoA hydro-lyase, EC 4.2.1.55
   (S)-3-Hydroxybutyryl-CoA ⇌ H2O + Crotonyl-CoA  (cytosol)
   Genes: FZTC01000019_1_97

6. rxn03874, EC 4.2.1.55
   H2O + H+ + Crotonyl-CoA ⇌ 3-Hydroxybutanoyl-CoA  (cytosol)
   Genes: FZTC01000019_1_97

7. 3-Hydroxybutyryl-CoA-hydratase, EC 4.2.1.55
   H2O + H+ + Crotonyl-CoA ⇌ 3-Hydroxybutyryl-CoA  (cytosol)
   Genes: FZTC01000019_1_103 or FZTC01000019_1_104 or FZTC01000019_1_97

8. (S)-3-Hydroxybutanoyl-CoA:NADP+ oxidoreductase, EC 1.1.1.36
   2 H+ + NADPH + Acetoacetyl-CoA → NADP + 3-Hydroxybutanoyl-CoA  (cytosol)
   Genes: FZTC01000007_1_83 or FZTC01000010_1_155 or FZTC01000015_1_469 or FZTC01000019_1_105 or FZTC01000022_1_258 or FZTC01000034_1_61

9. 3_Hydroxybutyryl_CoA_reductase, EC 1.1.1.36
   NAD + M_3_Hydroxybutyryl_CoA ⇌ 2 H+ + NADH + Acetoacetyl-CoA  (cytosol)
   Genes: FZTC01000007_1_83 or FZTC01000010_1_155 or FZTC01000015_1_469 or FZTC01000022_1_258 or FZTC01000034_1_61

10. acetyl-CoA:propanoyl-CoA 2-C-acetyltransferase, EC 2.3.1.16, 2.3.1.9
   Acetyl-CoA + Propionyl-CoA ⇌ CoA + 2-Methylacetoacetyl-CoA  (cytosol)
   Genes: FZTC01000007_1_82 or FZTC01000019_1_107 or FZTC01000019_1_573 or FZTC01000022_1_259 or FZTC01000023_1_88 or FZTC01000034_1_29

11. butanoyl-CoA:acetyl-CoA C-butanoyltransferase, EC 2.3.1.16, 2.3.1.9
   Acetyl-CoA + Butyryl-CoA ⇌ CoA + 3-Oxohexanoyl-CoA  (cytosol)
   Genes: FZTC01000007_1_82 or FZTC01000019_1_107 or FZTC01000019_1_573 or FZTC01000022_1_259 or FZTC01000023_1_88 or FZTC01000034_1_29

12. (3R)-3-Hydroxyacyl-CoA:NADP+ oxidoreductase, EC 1.1.1.36
   H+ + NADPH + 3-Oxohexanoyl-CoA ⇌ NADP + (R)-Hydroxyhexanoyl-CoA  (cytosol)
   Genes: FZTC01000007_1_83 or FZTC01000010_1_155 or FZTC01000015_1_469 or FZTC01000022_1_258 or FZTC01000034_1_61

13. Octanoyl-CoA:acetyl-CoA C-acyltransferase, EC 2.3.1.16, 2.3.1.9
   Acetyl-CoA + Octanoyl-CoA ⇌ CoA + 3-Oxodecanoyl-CoA  (cytosol)
   Genes: FZTC01000007_1_82 or FZTC01000019_1_107 or FZTC01000019_1_573 or FZTC01000022_1_259 or FZTC01000023_1_88 or FZTC01000034_1_29

14. (3R)-3-Hydroxyacyl-CoA:NADP+ oxidoreductase, EC 1.1.1.36
   H+ + NADPH + 3-Oxodecanoyl-CoA ⇌ NADP + (R)-Hydroxydecanoyl-CoA  (cytosol)
   Genes: FZTC01000007_1_83 or FZTC01000010_1_155 or FZTC01000015_1_469 or FZTC01000022_1_258 or FZTC01000034_1_61

15. myristoyl-CoA:acetylCoA C-myristoyltransferase, EC 2.3.1.16, 2.3.1.9
   Acetyl-CoA + Myristoyl-CoA ⇌ CoA + 3-Oxopalmitoyl-CoA  (cytosol)
   Genes: FZTC01000007_1_82 or FZTC01000019_1_107 or FZTC01000019_1_573 or FZTC01000022_1_259 or FZTC01000023_1_88 or FZTC01000034_1_29

16. Decanoyl-CoA:acetyl-CoA C-acyltransferase, EC 2.3.1.16, 2.3.1.9
   Acetyl-CoA + Decanoyl-CoA ⇌ CoA + 3-Oxododecanoyl-CoA  (cytosol)
   Genes: FZTC01000007_1_82 or FZTC01000019_1_107 or FZTC01000019_1_573 or FZTC01000022_1_259 or FZTC01000023_1_88 or FZTC01000034_1_29

17. (R)-Hydroxyacyl-CoA:NADP oxidoreductase, EC 1.1.1.36
   H+ + NADPH + 3-Oxododecanoyl-CoA ⇌ NADP + (R)-3-Hydroxydodecanoyl-CoA  (cytosol)
   Genes: FZTC01000007_1_83 or FZTC01000010_1_155 or FZTC01000015_1_469 or FZTC01000022_1_258 or FZTC01000034_1_61

18. Hexanoyl-CoA:acetyl-CoA C-acyltransferase, EC 2.3.1.16, 2.3.1.9
   Acetyl-CoA + Hexanoyl-CoA ⇌ CoA + 3-Oxooctanoyl-CoA  (cytosol)
   Genes: FZTC01000007_1_82 or FZTC01000019_1_107 or FZTC01000019_1_573 or FZTC01000022_1_259 or FZTC01000023_1_88 or FZTC01000034_1_29

19. (3R)-3-Hydroxyacyl-CoA:NADP+ oxidoreductase, EC 1.1.1.36
   H+ + NADPH + 3-Oxooctanoyl-CoA ⇌ NADP + (R)-Hydroxyoctanoyl-CoA  (cytosol)
   Genes: FZTC01000007_1_83 or FZTC01000010_1_155 or FZTC01000015_1_469 or FZTC01000022_1_258 or FZTC01000034_1_61

20. rxn03796, EC 2.3.1.16, 2.3.1.9
   CoA + Benzoyl acetyl-CoA ⇌ H+ + Acetyl-CoA + Benzoyl-CoA  (cytosol)
   Genes: FZTC01000007_1_82 or FZTC01000019_1_107 or FZTC01000019_1_573 or FZTC01000022_1_259 or FZTC01000023_1_88 or FZTC01000034_1_29

21. Acyl-CoA:acetyl-CoA C-acyltransferase, EC 2.3.1.16, 2.3.1.9
   Acetyl-CoA + Acyl-CoA ⇌ CoA + 3-Oxoacyl-CoA  (cytosol)
   Genes: FZTC01000007_1_82 or FZTC01000019_1_107 or FZTC01000019_1_573 or FZTC01000022_1_259 or FZTC01000023_1_88 or FZTC01000034_1_29

22. (3R)-3-Hydroxyacyl-CoA:NADP+ oxidoreductase, EC 1.1.1.36
   NADP + (R)-3-Hydroxyacyl-CoA ⇌ H+ + NADPH + 3-Oxoacyl-CoA  (cytosol)
   Genes: FZTC01000007_1_83 or FZTC01000010_1_155 or FZTC01000015_1_469 or FZTC01000022_1_258

23. Lauroyl-CoA:acetyl-CoA C-acyltransferase, EC 2.3.1.16, 2.3.1.9
   Acetyl-CoA + Lauroyl-CoA ⇌ CoA + 3-Oxotetradecanoyl-CoA  (cytosol)
   Genes: FZTC01000007_1_82 or FZTC01000019_1_107 or FZTC01000019_1_573 or FZTC01000022_1_259 or FZTC01000023_1_88 or FZTC01000034_1_29

24. (3R)-3-Hydroxyacyl-CoA:NADP+ oxidoreductase, EC 1.1.1.36
   H+ + NADPH + 3-Oxotetradecanoyl-CoA ⇌ NADP + (R)-3-hydroxytetradecanoyl-coa  (cytosol)
   Genes: FZTC01000007_1_83 or FZTC01000010_1_155 or FZTC01000015_1_469 or FZTC01000022_1_258 or FZTC01000034_1_61

25. rxn07681, EC 2.3.1.16, 2.3.1.9
   Acetyl-CoA + OPC6-CoA ⇌ CoA + 3-Oxo-OPC8-CoA  (cytosol)
   Genes: FZTC01000007_1_82 or FZTC01000019_1_107 or FZTC01000019_1_573 or FZTC01000022_1_259 or FZTC01000023_1_88 or FZTC01000034_1_29

26. rxn07685, EC 2.3.1.16, 2.3.1.9
   Acetyl-CoA + OPC4-CoA ⇌ CoA + 3-Oxo-OPC6-CoA  (cytosol)
   Genes: FZTC01000007_1_82 or FZTC01000019_1_107 or FZTC01000019_1_573 or FZTC01000022_1_259 or FZTC01000023_1_88 or FZTC01000034_1_29

27. rxn07689, EC 2.3.1.16, 2.3.1.9
   Acetyl-CoA + (+)-7-Isojasmonic acid CoA ⇌ CoA + 3-Oxo-OPC4-CoA  (cytosol)
   Genes: FZTC01000007_1_82 or FZTC01000019_1_107 or FZTC01000019_1_573 or FZTC01000022_1_259 or FZTC01000023_1_88 or FZTC01000034_1_29

28. rxn07727, EC 2.3.1.16, 2.3.1.9
   Acetyl-CoA + (4Z,7Z,10Z,13Z,16Z,19Z)-Docosahexaenoyl-CoA ⇌ CoA + (6Z,9Z,12Z,15Z,18Z,21Z)-3-Oxotetracosahexa-6,9,12,15,18,21-enoyl-CoA  (cytosol)
   Genes: FZTC01000007_1_82 or FZTC01000019_1_107 or FZTC01000019_1_573 or FZTC01000022_1_259 or FZTC01000023_1_88 or FZTC01000034_1_29

29. rxn07743, EC 2.3.1.16, 2.3.1.9
   Acetyl-CoA + (4Z,7Z,10Z,13Z,16Z)-Docosapentaenoyl-CoA ⇌ CoA + (6Z,9Z,12Z,15Z,18Z)-3-Oxotetracosapenta-6,9,12,15,18-enoyl-CoA  (cytosol)
   Genes: FZTC01000007_1_82 or FZTC01000019_1_107 or FZTC01000019_1_573 or FZTC01000022_1_259 or FZTC01000023_1_88 or FZTC01000034_1_29

30. 7-methyl-3-oxo-6-octenoyl-CoA:acetyl-CoA C-acyltransferase, EC 2.3.1.16, 2.3.1.9
   CoA + 7-Methyl-3-oxo-6-octenoyl-CoA ⇌ Acetyl-CoA + 5-Methylhex-4-enoyl-CoA  (cytosol)
   Genes: FZTC01000007_1_82 or FZTC01000019_1_107 or FZTC01000019_1_573 or FZTC01000022_1_259 or FZTC01000023_1_88 or FZTC01000034_1_29

31. 3-methylcrotonyl-CoA:acetyl-CoA C-acyltransferase, EC 2.3.1.16, 2.3.1.9
   CoA + 5-Methyl-3-oxo-4-hexenoyl-CoA ⇌ H+ + Acetyl-CoA + Dimethylacryloyl-CoA  (cytosol)
   Genes: FZTC01000007_1_82 or FZTC01000019_1_107 or FZTC01000019_1_573 or FZTC01000022_1_259 or FZTC01000023_1_88 or FZTC01000034_1_29

32. (S)-Malate:CoA ligase (ADP-forming), EC 6.2.1.9
   ATP + CoA + L-Malate → Phosphate + ADP + Malyl-CoA  (cytosol)
   Genes: FZTC01000015_1_668 and FZTC01000015_1_669

33. Methylmalonyl-CoA epimerase, EC 5.1.99.1
   L-methylmalonyl-CoA ⇌ D-methylmalonyl-CoA  (cytosol)

34. acetyl-CoA C-acyltransferase, putative / 3-ketoacyl-CoA thiolase, putative, EC 2.3.1.16, 2.3.1.9
   CoA + 3alpha,7alpha-Dihydroxy-5beta-24-oxocholestanoyl-CoA → Propionyl-CoA + Chenodeoxyglycocholoyl-CoA  (cytosol)
   Genes: FZTC01000007_1_82 or FZTC01000019_1_107 or FZTC01000019_1_573 or FZTC01000022_1_259 or FZTC01000023_1_88 or FZTC01000034_1_29

35. 3-ketoacyl-CoA thiolase, EC 2.3.1.16, 2.3.1.9
   CoA + 3-Oxostearoyl-CoA → H+ + Acetyl-CoA + Palmitoyl-CoA  (cytosol)
   Genes: FZTC01000007_1_82 or FZTC01000019_1_107 or FZTC01000019_1_573 or FZTC01000022_1_259 or FZTC01000023_1_88 or FZTC01000034_1_29